Cardiolipin Biosynthesis CL(14:0/14:0/18:1(11Z)/22:1(13Z)) (SMP0096261, PW097284)

Organism: Drosophila melanogaster
Category: Metabolic

Summary:
Cardiolipin (CL) is an important component of the inner mitochondrial membrane where it constitutes about 20% of the total lipid composition. It is essential for the optimal function of numerous enzymes that are involved in mitochondrial energy metabolism (Wikipedia). Cardiolipin biosynthesis occurs mainly in the mitochondria, but there also exists an alternative synthesis route for CDP-diacylglycerol that takes place in the endoplasmic reticulum. This second route may supplement this pathway. All membrane-localized enzymes are coloured dark green in the image. First, dihydroxyacetone phosphate (or glycerone phosphate) from glycolysis is used by the cytosolic enzyme glycerol-3-phosphate dehydrogenase [NAD(+)] to synthesize sn-glycerol 3-phosphate. Second, the mitochondrial outer membrane enzyme glycerol-3-phosphate acyltransferase esterifies an acyl-group to the sn-1 position of sn-glycerol 3-phosphate to form 1-acyl-sn-glycerol 3-phosphate (lysophosphatidic acid or LPA). Third, the enzyme 1-acyl-sn-glycerol-3-phosphate acyltransferase converts LPA into phosphatidic acid (PA or 1,2-diacyl-sn-glycerol 3-phosphate) by esterifying an acyl-group to the sn-2 position of the glycerol backbone. PA is then transferred to the inner mitochondrial membrane to continue cardiolipin synthesis. Fourth, magnesium-dependent phosphatidate cytidylyltransferase catalyzes the conversion of PA into CDP-diacylglycerol. Fifth, CDP-diacylglycerol--glycerol-3-phosphate 3-phosphatidyltransferase synthesizes phosphatidylglycerophosphate (PGP). Sixth, phosphatidylglycerophosphatase and protein-tyrosine phosphatase dephosphorylates PGP to form phosphatidylglycerol (PG). Last, cardiolipin synthase catalyzes the synthesis of cardiolipin by transferring a phosphatidyl group from a second CDP-diacylglycerol to PG. It requires a divalent metal cation cofactor.

Proteins:
Phosphatidate cytidylyltransferase (CdsA-RA, B6IDT4); BcDNA.GH07066 (mino, Q9Y137); 1-acyl-sn-glycerol-3-phosphate acyltransferase (Agpat1, Q9VYJ4); Glycerol-3-phosphate dehydrogenase [NAD(+)], cytoplasmic (Gpdh, Q9VML0); CDP-diacylglycerol--glycerol-3-phosphate 3-phosphatidyltransferase (PL D, Q9VE36); Phosphatidylglycerophosphatase and protein-tyrosine phosphatase 1 (PTPMT1, Q9VCI6); Probable cardiolipin synthase (CMP-forming) (CLS, Q9VBN4)

Metabolites:
CDP-DG(14:0/14:0); CDP-DG(18:1(11Z)/22:1(13Z)); CL(14:0/14:0/18:1(11Z)/22:1(13Z)); Coenzyme A; Cytidine monophosphate; Cytidine triphosphate; Dihydroxyacetone phosphate; Glycerol 3-phosphate; Hydrogen Ion; LPA(14:0/0:0); NAD; NADH; PA(14:0/14:0); PG(14:0/14:0); PGP(14:0/14:0); Phosphate; Pyrophosphate; Tetradecanoyl-CoA; Water

Reactions:
1. NADH + Dihydroxyacetone phosphate + Hydrogen Ion => NAD + Glycerol 3-phosphate; catalysed by Glycerol-3-phosphate dehydrogenase [NAD(+)], cytoplasmic (Gpdh)
2. Tetradecanoyl-CoA + Glycerol 3-phosphate => Coenzyme A + LPA(14:0/0:0); catalysed by BcDNA.GH07066 (mino)
3. LPA(14:0/0:0) + Tetradecanoyl-CoA => Coenzyme A + PA(14:0/14:0); catalysed by 1-acyl-sn-glycerol-3-phosphate acyltransferase (Agpat1)
4. Transport: PA(14:0/14:0) [Mitochondrial Outer Membrane] => PA(14:0/14:0) [Mitochondrial Inner Membrane]
5. PA(14:0/14:0) + Cytidine triphosphate => CDP-DG(14:0/14:0) + Pyrophosphate; catalysed by Phosphatidate cytidylyltransferase (CdsA-RA); EC 2.7.7.41
6. CDP-DG(14:0/14:0) + Glycerol 3-phosphate => Cytidine monophosphate + PGP(14:0/14:0); catalysed by CDP-diacylglycerol--glycerol-3-phosphate 3-phosphatidyltransferase (PL D); EC 2.7.8.5
7. Water + PGP(14:0/14:0) => PG(14:0/14:0) + Phosphate; catalysed by Phosphatidylglycerophosphatase and protein-tyrosine phosphatase 1 (PTPMT1)
8. CDP-DG(18:1(11Z)/22:1(13Z)) + PG(14:0/14:0) => Cytidine monophosphate + CL(14:0/14:0/18:1(11Z)/22:1(13Z)); catalysed by Probable cardiolipin synthase (CMP-forming) (CLS)

Linked pathways:
Glycolysis via Dihydroxyacetone phosphate